One subsystem of allComparisonData (diCenzo-GC/Tn-Core), a genome-scale metabolic model of an organism or community that the file does not name: 31 reactions and 12 genes.
The model file names no subsystems; reactions are grouped by the subsystem or pathway that their identifiers have in BiGG, VMH, KEGG or MetaCyc, so a group may be only a fragment of its pathway.

1. (3R)-3-Hydroxybutanoyl-[acyl-carrier-protein] hydro-lyase, EC 2.3.1.85, 2.3.1.86, 4.2.1.58
   D-3-Hydroxyhexanoyl-[acp] <=> H2O + (2E)-Hexenoyl-[acp]  (cytosol)
   Genes: smc02092 or smc00328
   Note: PROTEIN_ASSOCIATION:(fabZ or fabA);KEGG_RID:R04954;PROTEIN_CLASS:2.3.1.86

2. Hexanoyl-[acyl-carrier protein]:malonyl-CoA, EC 1.3.1.9, 2.3.1.86
   H+ + NADH + (2E)-Hexenoyl-[acp] => NAD + Hexanoyl-ACP  (cytosol)
   Genes: smc00005 or smc00326
   Note: PROTEIN_ASSOCIATION:(fabI1 or fabI2);KEGG_RID:R04955;PROTEIN_CLASS:1.3.1.9

3. hexanoyl-[acyl-carrier protein]:malonyl-[acyl-carrier-protein], EC 2.3.1.179, 2.3.1.180, 2.3.1.41
   H+ + Malonyl-acyl-carrierprotein- + Hexanoyl-ACP => CO2 + ACP + 3-oxooctanoyl-acp  (cytosol)
   Genes: (smc01785 and (smc00574 or smc04273 or smc04275)) or smc00327
   Note: PROTEIN_ASSOCIATION:((fabH and (fabF or smc04273 or smc04275)) or fabB);KEGG_RID:R04957;PROTEIN_CLASS:2.3.1.86

4. (3R)-3-Hydroxyoctanoyl-[acyl-carrier-protein]:NADP+ oxidoreductase, EC 1.1.1.100, 2.3.1.85, 2.3.1.86
   NADP + (R)-3-Hydroxyoctanoyl-[acyl-carrier protein] <=> H+ + NADPH + 3-oxooctanoyl-acp  (cytosol)
   Genes: smc00572
   Note: PROTEIN_ASSOCIATION:(smc02522 or smc00778 or smc00264 or smb20871 or sma1629 or fabG or smc02037 or smc00372 or smc01157 or smc00136 or smc01571 or sma2019 or fabG or fabG or smc02041 or fabG or sma2165 or sma1367 or smb20210 or smc01991 or sma1629 or smc00268 or smc00880);KEGG_RID:R04536;PROTEIN_CLASS:2.3.1.86

5. dodecanoyl-[acyl-carrier-protein]:malonyl-[acyl-carrier-protein], EC 2.3.1.179, 2.3.1.180, 2.3.1.41
   H+ + Malonyl-acyl-carrierprotein- + Dodecanoyl-ACP <=> CO2 + ACP + 3-oxotetradecanoyl-acp  (cytosol)
   Genes: (smc01785 and (smc00574 or smc04273 or smc04275)) or smc00327
   Note: PROTEIN_ASSOCIATION:((fabH and (fabF or smc04273 or smc04275)) or fabB);KEGG_RID:R04726;PROTEIN_CLASS:2.3.1.86

6. (3R)-3-Hydroxytetradecanoyl-[acyl-carrier-protein]:NADP+, EC 1.1.1.100, 2.3.1.85, 2.3.1.86
   NADP + HMA <=> H+ + NADPH + 3-oxotetradecanoyl-acp  (cytosol)
   Genes: smc00572
   Note: PROTEIN_ASSOCIATION:(smc02522 or smc00778 or smc00264 or smb20871 or sma1629 or fabG or smc02037 or smc00372 or smc01157 or smc00136 or smc01571 or sma2019 or fabG or fabG or smc02041 or fabG or sma2165 or sma1367 or smb20210 or smc01991 or sma1629 or smc00268 or smc00880);KEGG_RID:R04566;PROTEIN_CLASS:2.3.1.86

7. acetyl-CoA:[acyl-carrier-protein] S-acetyltransferase, EC 2.3.1.179, 2.3.1.180, 2.3.1.38
   Acetyl-CoA + ACP <=> CoA + Acetyl-ACP  (cytosol)
   Genes: (smc01785 and (smc00574 or smc04273 or smc04275)) or smc00327
   Note: PROTEIN_ASSOCIATION:((fabH and (fabF or smc04273 or smc04275)) or fabB);KEGG_RID:R01624;PROTEIN_CLASS:2.3.1.86

8. Acyl-[acyl-carrier-protein]:malonyl-[acyl-carrier-protein], EC 2.3.1.179, 2.3.1.180, 2.3.1.41
   H+ + Malonyl-acyl-carrierprotein- + Acetyl-ACP <=> CO2 + ACP + Acetoacetyl-ACP  (cytosol)
   Genes: (smc01785 and (smc00574 or smc04273 or smc04275)) or smc00327
   Note: PROTEIN_ASSOCIATION:((fabH and (fabF or smc04273 or smc04275)) or fabB);KEGG_RID:R04355;PROTEIN_CLASS:2.3.1.86

9. (3R)-3-Hydroxybutanoyl-[acyl-carrier protein]:NADP+ oxidoreductase, EC 1.1.1.100, 2.3.1.85, 2.3.1.86
   NADP + (R)-3-Hydroxybutanoyl-[acyl-carrier protein] <=> H+ + NADPH + Acetoacetyl-ACP  (cytosol)
   Genes: smc00572
   Note: PROTEIN_ASSOCIATION:(smc02522 or smc00778 or smc00264 or smb20871 or sma1629 or fabG or smc02037 or smc00372 or smc01157 or smc00136 or smc01571 or sma2019 or fabG or fabG or smc02041 or fabG or sma2165 or sma1367 or smb20210 or smc01991 or sma1629 or smc00268 or smc00880);KEGG_RID:R04533;PROTEIN_CLASS:2.3.1.86

10. malonyl-ACP:[acyl-carrier-protein] transferase, EC 2.3.1.39, 2.3.1.85, 2.3.1.86
   ACP + Malonyl-CoA <=> CoA + Malonyl-acyl-carrierprotein-  (cytosol)
   Genes: smc00571
   Note: PROTEIN_ASSOCIATION:FabD;PROTEIN_CLASS:

11. butyryl-[acyl-carrier protein]:malonyl-[acyl-carrier-protein], EC 2.3.1.179, 2.3.1.180, 2.3.1.41
   H+ + Malonyl-acyl-carrierprotein- + Butyryl-ACP => CO2 + ACP + 3-Oxohexanoyl-[acp]  (cytosol)
   Genes: (smc01785 and (smc00574 or smc04273 or smc04275)) or smc00327
   Note: PROTEIN_ASSOCIATION:((fabH and (fabF or smc04273 or smc04275)) or fabB);KEGG_RID:R04952;PROTEIN_CLASS:2.3.1.86

12. (3R)-3-Hydroxyhexanoyl-[acyl-carrier-protein]:NADP+ oxidoreductase, EC 1.1.1.100, 2.3.1.85, 2.3.1.86
   NADP + D-3-Hydroxyhexanoyl-[acp] <=> H+ + NADPH + 3-Oxohexanoyl-[acp]  (cytosol)
   Genes: smc00572
   Note: PROTEIN_ASSOCIATION:(smc02522 or smc00778 or smc00264 or smb20871 or sma1629 or fabG or smc02037 or smc00372 or smc01157 or smc00136 or smc01571 or sma2019 or fabG or fabG or smc02041 or fabG or sma2165 or sma1367 or smb20210 or smc01991 or sma1629 or smc00268 or smc00880);KEGG_RID:R04953;PROTEIN_CLASS:2.3.1.86

13. Decanoyl-[acyl-carrier protein]:malonyl-[acyl-carrier-protein], EC 2.3.1.179, 2.3.1.180, 2.3.1.41
   H+ + Malonyl-acyl-carrierprotein- + Decanoyl-ACP => CO2 + ACP + 3-oxododecanoyl-acp  (cytosol)
   Genes: (smc01785 and (smc00574 or smc04273 or smc04275)) or smc00327
   Note: PROTEIN_ASSOCIATION:((fabH and (fabF or smc04273 or smc04275)) or fabB);KEGG_RID:R04963;PROTEIN_CLASS:2.3.1.86

14. (3R)-3-Hydroxydodecanoyl-[acyl-carrier-protein]:NADP+ oxidoreductase, EC 1.1.1.100, 2.3.1.85, 2.3.1.86
   NADP + D-3-Hydroxydodecanoyl-[acp] <=> H+ + NADPH + 3-oxododecanoyl-acp  (cytosol)
   Genes: smc00572
   Note: PROTEIN_ASSOCIATION:(smc02522 or smc00778 or smc00264 or smb20871 or sma1629 or fabG or smc02037 or smc00372 or smc01157 or smc00136 or smc01571 or sma2019 or fabG or fabG or smc02041 or fabG or sma2165 or sma1367 or smb20210 or smc01991 or sma1629 or smc00268 or smc00880);KEGG_RID:R04964;PROTEIN_CLASS:2.3.1.86

15. Tetradecanoyl-[acyl-carrier protein]:malonyl-[acyl-carrier-protein], EC 2.3.1.179, 2.3.1.180, 2.3.1.41
   H+ + Malonyl-acyl-carrierprotein- + Myristoyl-ACP => CO2 + ACP + 3-oxohexadecanoyl-acp  (cytosol)
   Genes: (smc01785 and (smc00574 or smc04273 or smc04275)) or smc00327
   Note: PROTEIN_ASSOCIATION:((fabH and (fabF or smc04273 or smc04275)) or fabB);KEGG_RID:R04968;PROTEIN_CLASS:2.3.1.86

16. (3R)-3-Hydroxypalmitoyl-[acyl-carrier-protein]:NADP+ oxidoreductase, EC 1.1.1.100, 2.3.1.85, 2.3.1.86
   NADP + R-3-hydroxypalmitoyl-acyl-carrierprotein- <=> H+ + NADPH + 3-oxohexadecanoyl-acp  (cytosol)
   Genes: smc00572
   Note: PROTEIN_ASSOCIATION:(smc02522 or smc00778 or smc00264 or smb20871 or sma1629 or fabG or smc02037 or smc00372 or smc01157 or smc00136 or smc01571 or sma2019 or fabG or fabG or smc02041 or fabG or sma2165 or sma1367 or smb20210 or smc01991 or sma1629 or smc00268 or smc00880);KEGG_RID:R04543;PROTEIN_CLASS:2.3.1.86

17. Octanoyl-[acyl-carrier protein]:malonyl-[acyl-carrier-protein], EC 2.3.1.179, 2.3.1.180, 2.3.1.41
   H+ + Malonyl-acyl-carrierprotein- + Octanoyl-ACP => CO2 + ACP + 3-oxodecanoyl-acp  (cytosol)
   Genes: (smc01785 and (smc00574 or smc04273 or smc04275)) or smc00327
   Note: PROTEIN_ASSOCIATION:((fabH and (fabF or smc04273 or smc04275)) or fabB);KEGG_RID:R04960;PROTEIN_CLASS:2.3.1.86

18. (3R)-3-Hydroxydecanoyl-[acyl-carrier-protein]:NADP+ oxidoreductase, EC 1.1.1.100, 2.3.1.85, 2.3.1.86
   NADP + (R)-3-Hydroxydecanoyl-[acyl-carrier protein] <=> H+ + NADPH + 3-oxodecanoyl-acp  (cytosol)
   Genes: smc00572
   Note: PROTEIN_ASSOCIATION:(smc02522 or smc00778 or smc00264 or smb20871 or sma1629 or fabG or smc02037 or smc00372 or smc01157 or smc00136 or smc01571 or sma2019 or fabG or fabG or smc02041 or fabG or sma2165 or sma1367 or smb20210 or smc01991 or sma1629 or smc00268 or smc00880);KEGG_RID:R04534;PROTEIN_CLASS:2.3.1.86

19. (3R)-3-Hydroxypalmitoyl-[acyl-carrier-protein] hydro-lyase, EC 2.3.1.85, 2.3.1.86, 4.2.1.59
   HMA <=> H2O + (2E)-Tetradecenoyl-[acp]  (cytosol)
   Genes: smc02092 or smc00328
   Note: PROTEIN_ASSOCIATION:(fabZ or fabA);KEGG_RID:R04568;PROTEIN_CLASS:2.3.1.86

20. Tetradecanoyl-[acyl-carrier protein]:malonyl-CoA, EC 1.3.1.9, 2.3.1.86
   H+ + NADH + (2E)-Tetradecenoyl-[acp] => NAD + Myristoyl-ACP  (cytosol)
   Genes: smc00005 or smc00326
   Note: PROTEIN_ASSOCIATION:(fabI1 or fabI2);KEGG_RID:R04966;PROTEIN_CLASS:1.3.1.9

21. (3R)-3-Hydroxybutanoyl-[acyl-carrier-protein] hydro-lyase, EC 2.3.1.85, 2.3.1.86, 4.2.1.58
   (R)-3-Hydroxyoctanoyl-[acyl-carrier protein] <=> H2O + (2E)-Octenoyl-[acp]  (cytosol)
   Genes: smc00328 or smc02092
   Note: PROTEIN_ASSOCIATION:(fabA or fabZ);KEGG_RID:R04537;PROTEIN_CLASS:2.3.1.86

22. Octanoyl-[acyl-carrier protein]:malonyl-CoA, EC 1.3.1.9, 2.3.1.86
   H+ + NADH + (2E)-Octenoyl-[acp] => NAD + Octanoyl-ACP  (cytosol)
   Genes: smc00005 or smc00326
   Note: PROTEIN_ASSOCIATION:(fabI1 or fabI2);KEGG_RID:R04958;PROTEIN_CLASS:1.3.1.9

23. (3R)-3-Hydroxybutanoyl-[acyl-carrier-protein] hydro-lyase, EC 4.2.1.58
   (R)-3-Hydroxybutanoyl-[acyl-carrier protein] <=> H2O + But-2-enoyl-[acyl-carrier protein]  (cytosol)
   Genes: smc02092 or smc00328
   Note: PROTEIN_ASSOCIATION:(fabZ or fabA);KEGG_RID:R04428;PROTEIN_CLASS:4.2.1.58

24. Butyryl-[acyl-carrier protein]:malonyl-CoA, EC 1.3.1.9, 2.3.1.86
   H+ + NADH + But-2-enoyl-[acyl-carrier protein] => NAD + Butyryl-ACP  (cytosol)
   Genes: smc00005 or smc00326
   Note: PROTEIN_ASSOCIATION:(fabI1 or fabI2);KEGG_RID:R04429;PROTEIN_CLASS:1.3.1.9

25. (3R)-3-Hydroxybutanoyl-[acyl-carrier-protein] hydro-lyase, EC 2.3.1.85, 2.3.1.86, 4.2.1.58
   (R)-3-Hydroxydecanoyl-[acyl-carrier protein] <=> H2O + (2E)-Decenoyl-[acp]  (cytosol)
   Genes: smc00328 or smc02092
   Note: PROTEIN_ASSOCIATION:(fabA or fabZ);KEGG_RID:R04535;PROTEIN_CLASS:2.3.1.86

26. Decanoyl-[acyl-carrier protein]:malonyl-CoA, EC 1.3.1.9, 2.3.1.86
   H+ + NADH + (2E)-Decenoyl-[acp] => NAD + Decanoyl-ACP  (cytosol)
   Genes: smc00005 or smc00326
   Note: PROTEIN_ASSOCIATION:(fabI1 or fabI2);KEGG_RID:R04961;PROTEIN_CLASS:1.3.1.9

27. Palmitate:CoA ligase (AMP-forming), EC 6.2.1.3
   H+ + ATP + CoA + Palmitate => PPi + AMP + Palmitoyl-CoA  (cytosol)
   Genes: smc00592
   Note: PROTEIN_ASSOCIATION:(smc00592 or fadD or smc00965 or smc00261);KEGG_RID:R01280;PROTEIN_CLASS:6.2.1.3

28. (3R)-3-Hydroxypalmitoyl-[acyl-carrier-protein] hydro-lyase, EC 2.3.1.85, 2.3.1.86, 4.2.1.61
   R-3-hydroxypalmitoyl-acyl-carrierprotein- <=> H2O + (2E)-Hexadecenoyl-[acp]  (cytosol)
   Genes: smc00328 or smc02092
   Note: PROTEIN_ASSOCIATION:(fabA or fabZ);KEGG_RID:R04544;PROTEIN_CLASS:2.3.1.86

29. Hexadecanoyl-[acyl-carrier protein]:malonyl-CoA, EC 1.3.1.9, 2.3.1.86
   H+ + NADH + (2E)-Hexadecenoyl-[acp] => NAD + hexadecanoyl-acp  (cytosol)
   Genes: smc00005 or smc00326
   Note: PROTEIN_ASSOCIATION:(fabI1 or fabI2);KEGG_RID:R04969;PROTEIN_CLASS:1.3.1.9

30. (3R)-3-Hydroxybutanoyl-[acyl-carrier-protein] hydro-lyase, EC 2.3.1.85, 2.3.1.86, 4.2.1.58
   D-3-Hydroxydodecanoyl-[acp] <=> H2O + (2E)-Dodecenoyl-[acp]  (cytosol)
   Genes: smc02092 or smc00328
   Note: PROTEIN_ASSOCIATION:(fabZ or fabA);KEGG_RID:R04965;PROTEIN_CLASS:2.3.1.86

31. Dodecanoyl-[acyl-carrier protein]:malonyl-CoA, EC 1.3.1.9, 2.3.1.86
   H+ + NADH + (2E)-Dodecenoyl-[acp] => NAD + Dodecanoyl-ACP  (cytosol)
   Genes: smc00005 or smc00326
   Note: PROTEIN_ASSOCIATION:(fabI1 or fabI2);KEGG_RID:R04724;PROTEIN_CLASS:1.3.1.9

Genes: smc02092, smc00328, smc00005, smc00326, smc00572, smc01785, smc00574, smc04273, smc04275, smc00327, smc00592, smc00571

Subsystem: Fatty acid biosynthesis